Polyketide sugar unit biosynthesis - Pseudomonas sp. 31-12
KEGG pathway pssz00523
Organism: Pseudomonas sp. 31-12 (Prokaryotes > Bacteria > other Gammaproteobacteria > Pseudomonas)
Derived from the reference map by orthology, which does not show that the pathway is active here.
Only part of this genome's gene assignments is listed here.
Class: Metabolism > Metabolism of terpenoids and polyketides

Reactions:
  dTDP-glucose => dTDP-4-oxo-6-deoxy-D-glucose. dTDP-glucose <=> dTDP-4-oxo-6-deoxy-D-glucose + H2O (R06513, EC 4.2.1.46). Catalysed by dTDP-glucose 4,6-dehydratase: rfbB (DJ564_02350), rfbB (DJ564_23480).
